Achromobacter xylosoxidans GCA_001299015.1 (cristalzucsd/Achromobacter_xylosoxidans): Transport, Outer Membrane
Organism: Achromobacter xylosoxidans
30 reactions and 14 genes.
The model file names no subsystems; reactions are grouped by the subsystem or pathway that their identifiers have in BiGG, VMH, KEGG or MetaCyc, so a group may be only a fragment of its pathway.

reaction | equation | compartment | EC | gene rule | PMID
Inosine transport via diffusion (extracellular to periplasm) | Inosine [extracellular] <-> Inosine [periplasm] | several | - | G_CUJ24961__46__1 | -
Coprogen transport via ton system (extracellular) | H+ [periplasm] + Coprogen [extracellular] -> H+ [cytoplasm] + Coprogen [periplasm] | several | - | G_CUJ57696__46__1 and G_CUI63038__46__1 | -
Ferric-dicitrate transport via ton system (extracellular) | H+ [periplasm] + Fe(III)dicitrate [extracellular] -> H+ [cytoplasm] + Fe(III)dicitrate [periplasm] | several | - | G_CUJ57696__46__1 | -
Fe-enterobactin transport via ton system (extracellular) | Fe-enterobactin [extracellular] + H+ [periplasm] -> H+ [cytoplasm] + Fe-enterobactin [periplasm] | several | - | G_CUI31145__46__1 and G_CUJ57696__46__1 and G_CUI63038__46__1 | -
Fatty acid (dodecanoate) transport via facilitated irreversible diffusion (extracellular to periplasm) | Dodecanoate (n-C12:0) [extracellular] -> Dodecanoate (n-C12:0) [periplasm] | several | - | G_CUJ37311__46__1 | -
Tetradecanoate transport via facilitated irreversible diffusion (extracellular to periplasm) | Tetradecanoate (n-C14:0) [extracellular] -> Tetradecanoate (n-C14:0) [periplasm] | several | - | G_CUJ37311__46__1 | -
Hexadecanoate transport via facilitated irreversible diffusion (extracellular to periplasm) | Hexadecanoate (n-C16:0) [extracellular] -> Hexadecanoate (n-C16:0) [periplasm] | several | - | G_CUJ37311__46__1 | -
Octadecanoate transport via facilitated irreversible diffusion (extracellular to periplasm) | Octadecanoate (n-C18:0) [extracellular] -> Octadecanoate (n-C18:0) [periplasm] | several | - | G_CUJ37311__46__1 | -
Octadecenoate (n-C18:1) transport via facilitated irreversible diffusion (extracellular to periplasm) | Octadecenoate (n-C18:1) [extracellular] -> Octadecenoate (n-C18:1) [periplasm] | several | - | G_CUJ37311__46__1 | -
Tetradecenoate transport via facilitated irreversible diffusion (extracellular to periplasm) | Tetradecenoate (n-C14:1) [extracellular] -> Tetradecenoate (n-C14:1) [periplasm] | several | - | G_CUJ37311__46__1 | -
Hexadecenoate transport via facilitated irreversible diffusion (extracellular to periplasm) | Hexadecenoate (n-C16:1) [extracellular] -> Hexadecenoate (n-C16:1) [periplasm] | several | - | G_CUJ37311__46__1 | -
Ferric 2,3-dihydroxybenzoylserine transport via ton system (extracellular) | H+ [periplasm] + Ferric 2,3-dihydroxybenzoylserine [extracellular] -> H+ [cytoplasm] + Ferric 2,3-dihydroxybenzoylserine [periplasm] | several | - | (G_CUI75468__46__1 and G_CUI63038__46__1) or (G_CUI63038__46__1 and G_CUI80731__46__1) | -
Chloramphenicol transport via TolC system | H+ [periplasm] + Chloramphenicol [periplasm] -> H+ [cytoplasm] + Chloramphenicol [extracellular] | several | - | G_CUJ04359__46__1 and G_CUJ66201__46__1 and G_CUJ04335__46__1 | -
Fusidic acid transport via TolC system | Fusidic acid [periplasm] + H+ [periplasm] -> H+ [cytoplasm] + Fusidic acid [extracellular] | several | - | G_CUJ04359__46__1 and G_CUJ66201__46__1 and G_CUJ04335__46__1 | -
Minocycline transport via TolC system | H+ [periplasm] + Minocycline [periplasm] -> H+ [cytoplasm] + Minocycline [extracellular] | several | - | G_CUJ04359__46__1 and G_CUJ66201__46__1 and G_CUJ04335__46__1 | -
Doxorubicin transport via TolC system | H+ [periplasm] + Doxorubicin [periplasm] -> H+ [cytoplasm] + Doxorubicin [extracellular] | several | - | G_CUJ04359__46__1 and G_CUJ66201__46__1 and G_CUJ04335__46__1 | -
Tetracycline transport via TolC system | H+ [periplasm] + Tetracycline [periplasm] -> H+ [cytoplasm] + Tetracycline [extracellular] | several | - | G_CUJ04359__46__1 and G_CUJ66201__46__1 and G_CUJ04335__46__1 | -
Cob(1)alamin transport via ton system (extermal) | H+ [periplasm] + Cob(I)alamin [extracellular] -> H+ [cytoplasm] + Cob(I)alamin [periplasm] | several | - | G_CUJ57696__46__1 and G_CUI63038__46__1 | -
Cobinamide transport via ton system (extermal) | H+ [periplasm] + Cobinamide [extracellular] -> H+ [cytoplasm] + Cobinamide [periplasm] | several | - | G_CUJ57696__46__1 and G_CUI63038__46__1 | -
1-O-methyl-Beta-D-glucuronate via diffusion (extracellular) | 1-O-methyl-Beta-D-glucuronate [extracellular] <-> 1-O-methyl-Beta-D-glucuronate [periplasm] | several | - | - | -
Adenosylcobalimin transport via ton system (extermal) | Adenosylcobalamin [extracellular] + H+ [periplasm] -> H+ [cytoplasm] + Adenosylcobalamin [periplasm] | several | - | G_CUJ57696__46__1 and G_CUI63038__46__1 | -
Glucose transport via diffusion (extracellular to periplasm) | D-Glucose [extracellular] <-> D-Glucose [periplasm] | several | - | - | -
Copper transport out via proton antiport | H+ [extracellular] + Cu+ [cytoplasm] -> H+ [cytoplasm] + Cu+ [extracellular] | several | - | G_CUI94578__46__1 and G_CUI83648__46__1 and G_CUI76167__46__1 | -
Ferroxamine transport via ton system (extracellular) | H+ [periplasm] + Generic ferrioxamine-Fe-III [extracellular] -> H+ [cytoplasm] + Generic ferrioxamine-Fe-III [periplasm] | several | - | G_CUI70813__46__1 and G_CUJ57696__46__1 | -
Fe(III)hydroxamine transport via ton system (extracellular) | H+ [periplasm] + Fe(III)hydroxamate [extracellular] -> H+ [cytoplasm] + Fe(III)hydroxamate [periplasm] | several | - | G_CUI70813__46__1 and G_CUJ57696__46__1 and G_CUI63038__46__1 | -
Ferrichrome transport via ton system (extracellular) | H+ [periplasm] + Ferrichrome [extracellular] -> H+ [cytoplasm] + Ferrichrome [periplasm] | several | - | G_CUI63038__46__1 and G_CUJ57696__46__1 and G_CUI70813__46__1 | -
Rifampin transport via diffusion (extracellular to periplasm) | Rifampin [extracellular] <-> Rifampin [periplasm] | several | - | none (spontaneous) | -
Rifampin transport via TolC system | H+ [periplasm] + Rifampin [periplasm] -> H+ [cytoplasm] + Rifampin [extracellular] | several | - | G_CUJ04359__46__1 and G_CUJ66201__46__1 and G_CUJ04335__46__1 | -
Novobiocin transport via TolC system | Novobiocin [periplasm] + H+ [periplasm] -> Novobiocin [extracellular] + H+ [cytoplasm] | several | - | G_CUJ04359__46__1 and G_CUJ66201__46__1 and G_CUJ04335__46__1 | -
Novobiocin transport via diffusion (extracellular to periplasm) | Novobiocin [extracellular] <-> Novobiocin [periplasm] | several | - | none (spontaneous) | -